Lactobacillus helveticus DSM 20075 = CGMCC 1.1877 (Tjmoutinho/Lactobacillus): Geraniol degradation
Organism: Lactobacillus helveticus DSM 20075 = CGMCC 1.1877
3 reactions and 1 gene.
The model file names no subsystems; reactions are grouped by the subsystem or pathway that their identifiers have in BiGG, VMH, KEGG or MetaCyc, so a group may be only a fragment of its pathway.

1. rxn07875 (rxn07875_c), EC 1.2.1.-, 1.2.1.86
   H2O + NAD + Geranial ⇌ NADH + 2 H+ + Geranic acid  (cytosol)
   Genes: 585520_._12_._peg_._210

2. rxn07876 (rxn07876_c), EC 1.2.1.-
   H2O + NAD + (R)-(+)-Citronellal ⇌ NADH + 2 H+ + Citronellate  (cytosol)
   Genes: 585520_._12_._peg_._210

3. rxn07885 (rxn07885_c), EC 1.2.1.-
   H2O + NAD + (S)-(-)-Citronellal ⇌ NADH + 2 H+ + Citronellate  (cytosol)
   Genes: 585520_._12_._peg_._210